Cardiolipin Biosynthesis CL(15:0/a-15:0/20:0/24:0) (SMP0662924)

Organism: Rattus norvegicus
Category: Metabolite Pathway / Metabolic
Propagated by homology from SMP0222410

Description:
Cardiolipin (CL) is an important component of the inner mitochondrial membrane where it constitutes about 20% of the total lipid composition. It is essential for the optimal function of numerous enzymes that are involved in mitochondrial energy metabolism (Wikipedia). Cardiolipin biosynthesis occurs mainly in the mitochondria, but there also exists an alternative synthesis route for CDP-diacylglycerol that takes place in the endoplasmic reticulum. This second route may supplement this pathway. All membrane-localized enzymes are coloured dark green in the image. First, dihydroxyacetone phosphate (or glycerone phosphate) from glycolysis is used by the cytosolic enzyme glycerol-3-phosphate dehydrogenase [NAD(+)] to synthesize sn-glycerol 3-phosphate. Second, the mitochondrial outer membrane enzyme glycerol-3-phosphate acyltransferase esterifies an acyl-group to the sn-1 position of sn-glycerol 3-phosphate to form 1-acyl-sn-glycerol 3-phosphate (lysophosphatidic acid or LPA). Third, the enzyme 1-acyl-sn-glycerol-3-phosphate acyltransferase converts LPA into phosphatidic acid (PA or 1,2-diacyl-sn-glycerol 3-phosphate) by esterifying an acyl-group to the sn-2 position of the glycerol backbone. PA is then transferred to the inner mitochondrial membrane to continue cardiolipin synthesis. Fourth, magnesium-dependent phosphatidate cytidylyltransferase catalyzes the conversion of PA into CDP-diacylglycerol. Fifth, CDP-diacylglycerol--glycerol-3-phosphate 3-phosphatidyltransferase synthesizes phosphatidylglycerophosphate (PGP). Sixth, phosphatidylglycerophosphatase and protein-tyrosine phosphatase dephosphorylates PGP to form phosphatidylglycerol (PG). Last, cardiolipin synthase catalyzes the synthesis of cardiolipin by transferring a phosphatidyl group from a second CDP-diacylglycerol to PG. It requires a divalent metal cation cofactor.

References:
PMID 15057822, PMID 22673903, PMID 15489334, PMID 15632090